A KEGG organism pathway
Organism: Allosaccharopolyspora coralli (Prokaryotes > Bacteria > Actinomycetota > Allosaccharopolyspora)
Projected from a reference pathway through KEGG orthologs, so not all of it need apply to this organism.

Reaction sequence 1:
1) D-Fructose 6-phosphate => D-Glucosamine 6-phosphate. L-Glutamine + D-Fructose 6-phosphate <=> L-Glutamate + D-Glucosamine 6-phosphate (R00768, EC 2.6.1.16). Catalysed by glutamine---fructose-6-phosphate transaminase (isomerizing): GIY23_02115, glmS (GIY23_05850).
2) D-Glucosamine 6-phosphate => alpha-D-Glucosamine 1-phosphate. alpha-D-Glucosamine 1-phosphate <=> D-Glucosamine 6-phosphate (R02060, EC 5.4.2.10). Catalysed by phosphoglucosamine mutase: GIY23_19995.
3) alpha-D-Glucosamine 1-phosphate => N-Acetyl-alpha-D-glucosamine 1-phosphate. Acetyl-CoA + alpha-D-Glucosamine 1-phosphate <=> CoA + N-Acetyl-alpha-D-glucosamine 1-phosphate (R05332, EC 2.3.1.157). Catalysed by bifunctional UDP-N-acetylglucosamine pyrophosphorylase / glucosamine-1-phosphate N-acetyltransferase: glmU (GIY23_03170).
4) N-Acetyl-alpha-D-glucosamine 1-phosphate => UDP-N-acetyl-alpha-D-glucosamine. UTP + N-Acetyl-alpha-D-glucosamine 1-phosphate <=> Diphosphate + UDP-N-acetyl-alpha-D-glucosamine (R00416, EC 2.7.7.23). Catalysed by bifunctional UDP-N-acetylglucosamine pyrophosphorylase / glucosamine-1-phosphate N-acetyltransferase: glmU.
5) UDP-N-acetyl-alpha-D-glucosamine => UDP-N-acetyl-3-(1-carboxyvinyl)-D-glucosamine. Phosphoenolpyruvate + UDP-N-acetyl-alpha-D-glucosamine <=> UDP-N-acetyl-3-(1-carboxyvinyl)-D-glucosamine + Orthophosphate (R00660, EC 2.5.1.7). Catalysed by UDP-N-acetylglucosamine 1-carboxyvinyltransferase: murA (GIY23_18050).
6) UDP-N-acetyl-3-(1-carboxyvinyl)-D-glucosamine => UDP-N-acetylmuramate. UDP-N-acetylmuramate + NAD+ <=> UDP-N-acetyl-3-(1-carboxyvinyl)-D-glucosamine + NADH + H+ (R03191, EC 1.3.1.98). Catalysed by UDP-N-acetylmuramate dehydrogenase: GIY23_21080. Alternatively: UDP-N-acetylmuramate + NADP+ <=> UDP-N-acetyl-3-(1-carboxyvinyl)-D-glucosamine + NADPH + H+ (R03192, EC 1.3.1.98). Catalysed by UDP-N-acetylmuramate dehydrogenase: GIY23_21080.

Reaction sequence 2:
1) D-Fructose 6-phosphate <=> D-Mannose 6-phosphate. D-Mannose 6-phosphate <=> D-Fructose 6-phosphate (R00772, EC 5.3.1.8). Catalysed by mannose-6-phosphate isomerase: manA (GIY23_18760).
2) D-Mannose 6-phosphate <=> D-Mannose 1-phosphate (R01818, EC 5.4.2.8). Catalysed by phosphomannomutase: GIY23_18775, GIY23_19250.
3) D-Mannose 1-phosphate => GDP-mannose. GTP + D-Mannose 1-phosphate <=> Diphosphate + GDP-mannose (R00885, EC 2.7.7.13). Catalysed by mannose-1-phosphate guanylyltransferase: GIY23_18835.

Reaction sequence 3:
1) alpha-D-Galactose => alpha-D-Galactose 1-phosphate. ATP + alpha-D-Galactose <=> ADP + alpha-D-Galactose 1-phosphate (R01092, EC 2.7.1.6). Catalysed by galactokinase: galK (GIY23_07965).
2) alpha-D-Galactose 1-phosphate => UDP-alpha-D-galactose. UDP-glucose + alpha-D-Galactose 1-phosphate <=> D-Glucose 1-phosphate + UDP-alpha-D-galactose (R00955, EC 2.7.7.12). Catalysed by UDPglucose--hexose-1-phosphate uridylyltransferase: galT (GIY23_02935).

Reaction sequence 4:
1) UDP-glucose <=> UDP-alpha-D-galactose (R00291, EC 5.1.3.2). Catalysed by UDP-glucose 4-epimerase: galE (GIY23_07960), GIY23_15865, GIY23_21000.
2) UDP-alpha-D-galactose <=> UDP-alpha-D-galactofuranose (R00505, EC 5.4.99.9). Catalysed by UDP-galactopyranose mutase: glf (GIY23_00675).

Reaction sequence 5 (genes listed for only part of it):
1) alpha-D-Glucose => alpha-D-Glucose 6-phosphate. ATP + alpha-D-Glucose <=> ADP + alpha-D-Glucose 6-phosphate (R01786, EC 2.7.1.2). Catalysed by glucokinase: GIY23_07720. Alternatively: Polyphosphate + alpha-D-Glucose <=> Polyphosphate + alpha-D-Glucose 6-phosphate (R02189, EC 2.7.1.63). Catalysed by polyphosphate glucokinase: GIY23_08075.
2) alpha-D-Glucose 6-phosphate => D-Glucose 1-phosphate. Reaction R00959. No gene is listed for this step.
3) D-Glucose 1-phosphate => UDP-glucose. UTP + D-Glucose 1-phosphate <=> Diphosphate + UDP-glucose (R00289, EC 2.7.7.9). Catalysed by UTP--glucose-1-phosphate uridylyltransferase: GIY23_02980.

Reaction sequence 6 (genes listed for only part of it):
1) D-Glucose 1-phosphate => dTDP-glucose. dTTP + D-Glucose 1-phosphate <=> Diphosphate + dTDP-glucose (R02328, EC 2.7.7.24). Catalysed by glucose-1-phosphate thymidylyltransferase: rfbA (GIY23_20700).
2) dTDP-glucose => dTDP-4-oxo-6-deoxy-D-glucose. dTDP-glucose <=> dTDP-4-oxo-6-deoxy-D-glucose + H2O (R06513, EC 4.2.1.46). Catalysed by dTDP-glucose 4,6-dehydratase: rfbB (GIY23_18900).
3) dTDP-4-oxo-6-deoxy-D-glucose => dTDP-4-dehydro-beta-L-rhamnose. Reaction R06514. No gene is listed for this step.
4) dTDP-4-dehydro-beta-L-rhamnose => dTDP-L-rhamnose. dTDP-L-rhamnose + NADP+ <=> dTDP-4-dehydro-beta-L-rhamnose + NADPH + H+ (R02777, EC 1.1.1.133). Catalysed by dTDP-4-dehydrorhamnose reductase: rfbD (GIY23_18895).

Further reactions:
  Sedoheptulose 7-phosphate <=> D-glycero-beta-D-manno-Heptose 7-phosphate (R05645, EC 5.3.1.28). Catalysed by D-sedoheptulose 7-phosphate isomerase: GIY23_09475, GIY23_09485.
  dTDP-3-methyl-4-oxo-2,6-dideoxy-D-glucose <=> dTDP-3-methyl-4-oxo-2,6-dideoxy-L-allose (R08934, EC 5.1.3.-). Catalysed by 5-epimerase: GIY23_18560.
  dTDP-4-oxo-2,6-dideoxy-D-allose <=> dTDP-4-oxo-2,6-dideoxy-L-mannose (R06433, EC 5.1.3.-). Catalysed by 5-epimerase: GIY23_18560.
  dTDP-3-N,N-dimethylamino-2,3,6-trideoxy-4-keto-D-glucose <=> dTDP-3-N,N-dimethylamino-4-oxo-2,3,6-trideoxy-L-allose (R11046, EC 5.1.3.-). Catalysed by 5-epimerase: GIY23_18560.
  UDP-N-acetyl-2-amino-2-deoxy-D-glucuronate => UDP-2-acetamido-2-deoxy-alpha-D-ribo-hex-3-uluronate. UDP-N-acetyl-2-amino-2-deoxy-D-glucuronate + NAD+ <=> UDP-2-acetamido-2-deoxy-alpha-D-ribo-hex-3-uluronate + NADH + H+ (R10140, EC 1.1.1.335). Catalysed by UDP-N-acetyl-2-amino-2-deoxyglucuronate dehydrogenase: GIY23_12090.
  Sedoheptulose 7-phosphate <=> D-glycero-alpha-D-manno-Heptose 7-phosphate (R09769, EC 5.3.1.28). Catalysed by D-sedoheptulose 7-phosphate isomerase: GIY23_09475, GIY23_09485.
  1,6-Anhydro-N-acetyl-beta-muramate => N-Acetylmuramic acid 6-phosphate. ATP + 1,6-Anhydro-N-acetyl-beta-muramate + H2O <=> ADP + N-Acetylmuramic acid 6-phosphate (R12755, EC 2.7.1.170). Catalysed by anhydro-N-acetylmuramic acid kinase: GIY23_17340.
  UDP-glucose => UDP-glucuronate. UDP-glucose + H2O + 2 NAD+ <=> UDP-glucuronate + 2 NADH + 2 H+ (R00286, EC 1.1.1.22). Catalysed by UDPglucose 6-dehydrogenase: GIY23_00315.
  dTDP-3-amino-2,3,6-trideoxy-C-methyl-D-erythro-hexopyranos-4-ulose <=> dTDP-L-4-oxovancosamine (R06628, EC 5.1.3.-). Catalysed by 5-epimerase: GIY23_18560.
  dTDP-3-amino-2,3,6-trideoxy-4-keto-D-glucose <=> dTDP-3-amino-4-oxo-2,3,6-trideoxy-L-allose (R11138). Catalysed by 5-epimerase: GIY23_18560.
  dTDP-6-deoxy-beta-L-talose <=> dTDP-L-rhamnose (R10279, EC 5.1.3.25). Catalysed by dTDP-L-rhamnose 4-epimerase: GIY23_14020.
  alpha-D-Glucose 6-phosphate <=> D-Fructose 6-phosphate (R13199, EC 5.3.1.9). Catalysed by glucose-6-phosphate isomerase: GIY23_09575.
  UDP-glucose => UDP-6-sulfoquinovose. UDP-glucose + Sulfite <=> UDP-6-sulfoquinovose + H2O (R05775, EC 3.13.1.1). Catalysed by UDP-sulfoquinovose synthase: GIY23_15850.
  UDP-L-arabinose <=> UDP-L-arabinofuranose (R09009, EC 5.4.99.9). Catalysed by UDP-galactopyranose mutase: glf.
  D-Fructose => D-Fructose 6-phosphate. ATP + D-Fructose <=> ADP + D-Fructose 6-phosphate (R00760, EC 2.7.1.4). Catalysed by fructokinase: GIY23_02670, GIY23_03750.

This pathway is Biosynthesis of nucleotide sugars - Allosaccharopolyspora coralli.
KEGG pathway sace01250
Class: Pathway map

Modules complete in this genome:
  UDP-Gal biosynthesis, Gal => UDP-Gal (M00554)
  UDP-GlcNAc biosynthesis, prokaryotes, Fru-6P => UDP-GlcNAc (M00909)
  UDP-MurNAc biosynthesis, Fru-6P => UDP-MurNAc (M00995)
  UDP-Galf biosynthesis, UDP-Glc => UDP-Galf (M01004)
  GDP-Man biosynthesis, Fru-6P => GDP-Man (M01000)
